AGORA2 Campylobacter jejuni subsp jejuni 129 258: Pentose phosphate pathway
Organism: Campylobacter jejuni subsp jejuni 129 258
8 reactions and 11 genes.

- FAD + D-gluconate → 2-Dehydro-D-gluconate + FADH2 in the cytosol. gluconate 2-dehydrogenase (acceptor) (EC 1.1.99.3), encoded by CJE1_RS02065.
- Sedoheptulose 1,7-bisphosphate ⇌ Dihydroxyacetone phosphate + D-Erythrose 4-phosphate in the cytosol. Sedoheptulose 1,7-bisphosphate D-glyceraldehyde-3-phosphate-lyase (EC 4.1.2.13), encoded by CJE1_RS06290.
- Glyceraldehyde 3-phosphate + Sedoheptulose 7-phosphate ⇌ D-Erythrose 4-phosphate + D-Fructose 6-phosphate in the cytosol. Transaldolase (EC 2.2.1.2), encoded by 889213.3.15_41.peg.
- D-Erythrose 4-phosphate + D-xylulose 5-phosphate(2-) ⇌ D-Fructose 6-phosphate + Glyceraldehyde 3-phosphate in the cytosol. Transketolase (EC 2.2.1.1), encoded by 889213.3.359_42.peg.
- H+ + Thiamine diphosphate + D-xylulose 5-phosphate(2-) ⇌ alpha,beta-Dihydroxyethyl-ThDP + Glyceraldehyde 3-phosphate in the cytosol. D-xylulose-5-phosphate:thiamin diphosphate glycolaldehydetransferase, encoded by WP_002859427.1.
- alpha-D-Ribose 5-phosphate + D-xylulose 5-phosphate(2-) ⇌ Glyceraldehyde 3-phosphate + Sedoheptulose 7-phosphate in the cytosol. Transketolase (EC 2.2.1.1), encoded by 889213.3.359_42.peg.
- ATP + alpha-D-Ribose 5-phosphate ⇌ AMP + H+ + 5-Phospho-alpha-D-ribose 1-diphosphate in the cytosol. Phosphoribosylpyrophosphate Synthetase (EC 2.7.6.1), encoded by WP_002856539.1 or CJE1_RS03115.
- D-ribulose 5-phosphate(2-) ⇌ D-xylulose 5-phosphate(2-) in the cytosol. Ribulose 5-Phosphate 3-Epimerase (EC 5.1.3.1), encoded by (CJE1_RS07335 or WP_002857466.1) or (CJE1_RS00245 or WP_002860364.1).